One subsystem of EMBL GEMs Lactobacillus apis Hma11, a genome-scale metabolic model of Lactobacillus apis Hma11: 7 reactions and 5 genes.
The model file names no subsystems; reactions are grouped by the subsystem or pathway that their identifiers have in BiGG, VMH, KEGG or MetaCyc, so a group may be only a fragment of its pathway.

1. Arabinose reductase, EC 1.1.1.2, 1.1.1.21
   L-Arabinose + H+ + NADPH <-> NADP+ + L Arabinitol  (cytosol)
   Genes: WP_046305792.1

2. Beta glucosidase  cellobiose, EC 3.2.1.21, 3.2.1.74
   H2O + Cellobiose -> 2 D-Glucose  (extracellular space)
   Genes: WP_046308180.1

3. Beta glucosidase  methyl alpha D glucoside, EC 3.2.1.21
   H2O + Alpha Methyl D glucoside -> D-Glucose + Methanol  (extracellular space)
   Genes: WP_046308180.1

4. Beta glucosidase, EC 3.2.1.21
   H2O + Beta Methylglucoside -> D-Glucose + Methanol  (extracellular space)
   Genes: WP_046308180.1

5. Glyoxalate carboligase, EC 4.1.1.47
   2 Glyoxylate + H+ -> CO2 + 2 Hydroxy 3 oxopropanoate  (cytosol)
   Genes: WP_046308067.1

6. 2 hydroxy 3 oxopropionate reductase  NAD, EC 1.1.1, 1.1.1.60
   (R)-Glycerate + NAD+ <-> H+ + NADH + 2 Hydroxy 3 oxopropanoate  (cytosol)
   Genes: WP_046305781.1

7. Salicin 6 phosphate glucohydrolase, EC 3.2.1.86
   H2O + Salicin 6-phosphate -> D-Glucose 6-phosphate + 2 Hydroxymethyl phenol  (cytosol)
   Genes: WP_046307360.1

Subsystem: Carbohydrates and related molecules